Transport, solvent extrusion in Pseudomonas putida KT2440
Subsystem of m9-EX_glc_e7.44-imipenem_60minContext_Model (extrevaro/e-merlin), a genome-scale metabolic model of Pseudomonas putida KT2440. It holds 6 reactions and 8 genes.
The model file names no subsystems; reactions are grouped by the subsystem or pathway that their identifiers have in BiGG, VMH, KEGG or MetaCyc, so a group may be only a fragment of its pathway.

1. Formaldehyde extrusion  pp
   Formaldehyde [cytosol] + H+ [periplasm] => Formaldehyde [periplasm] + H+ [cytosol]
   Genes: PP_2647 or PP_3658

2. Indole 3 acetic acid export  periplasm
   H+ [periplasm] + Indole 3 acetate C10H8NO2 [cytosol] => H+ [cytosol] + Indole 3 acetate C10H8NO2 [periplasm]
   Genes: PP_0926 or PP_3561

3. Phenylethanol extrusiont via ABC system
   ATP C10H12N5O13P3 [cytosol] + H2O [cytosol] + Phenylethyl alcohol [cytosol] => ADP C10H12N5O10P2 [cytosol] + H+ [cytosol] + Phosphate [cytosol] + Phenylethyl alcohol [extracellular space]
   Genes: PP_2667 and PP_2668 and PP_2669

4. Toluene  transport out via proton antiport  cytosolperiplasm
   H+ [periplasm] + Toluene [cytosol] => H+ [cytosol] + Toluene [periplasm]
   Genes: PP_3588

5. Tetracycline Efflux  MSF
   H+ [periplasm] + Tetracycline [cytosol] => H+ [cytosol] + Tetracycline [periplasm]
   Genes: PP_3588

6. Chloramphenicol extrusion via ABC system
   ATP C10H12N5O13P3 [cytosol] + Chloramphenicol [cytosol] + H2O [cytosol] => ADP C10H12N5O10P2 [cytosol] + Chloramphenicol [extracellular space] + H+ [cytosol] + Phosphate [cytosol]
   Genes: PP_2667 and PP_2668 and PP_2669